Pathway: Base excision repair - Legionella pneumophila subsp. pneumophila Lorraine (serogroup 1)
KEGG pathway lpo03410
Organism: Legionella pneumophila subsp. pneumophila Lorraine (serogroup 1) (Prokaryotes > Bacteria > other Gammaproteobacteria > Legionella)
Genes are placed on KEGG's reference pathway by orthology. The organism may not use every step.
Class: Genetic Information Processing > Replication and repair

## Genes
  nth (LPO_3185): DNA glycosylase and apyrimidinic (AP) lyase (endonuclease III) [K10773; EC 3.2.2.-, 4.2.99.18]
  LPO_1734: putative Uracil DNA glycosylase [K03648; EC 3.2.2.27]
  mutY (LPO_0981): adenine DNA glycosylase [K03575; EC 3.2.2.31]
  LPO_0946: putative 3-methyladenine DNA glycosylase [K03652; EC 3.2.2.21]
  mutM (LPO_0628): formamidopyrimidine/5-formyluracil/5-hydroxymethyluracil DNA glycosylase [K10563; EC 3.2.2.23, 4.2.99.18]
  tag (LPO_0695): 3-methyl-adenine DNA glycosylase I, constitutive [K01246; EC 3.2.2.20]
  LPO_0305: bacteriophage related DNA polymerase [K21929; EC 3.2.2.27]
  xthA (LPO_0727): Exodeoxyribonuclease III [K01142; EC 3.1.11.2]
  exoA (LPO_0726): exodeoxyribonuclease III [K01142; EC 3.1.11.2]
  polA (LPO_0107): fused DNA polymerase I 5'->3' exonuclease; 3'->5' polymerase; 3'->5' exonuclease [K02335; EC 2.7.7.7]
  recJ (LPO_1461): ssDNA exonuclease, 5'--> 3'-specific [K07462; EC 3.1.-.-]
  lig (LPO_1042): DNA ligase, NAD(+)-dependent [K01972; EC 6.5.1.2]
